Valine, leucine, and isoleucine metabolism in Ureaplasma parvum serovar 3 str ATCC 700970
Subsystem of AGORA2 Ureaplasma parvum serovar 3 str ATCC 700970, a genome-scale metabolic model of Ureaplasma parvum serovar 3 str ATCC 700970, version 2.01. It holds 4 reactions.

- H2O + L-leucine + NAD+ <-> 4-methyl-2-oxopentanoate + H+ + NADH + Ammonium in the cytosol. L-leucine:NAD+ oxidoreductase(deaminating) (EC 1.4.1.9), no gene assigned.
- 4-methyl-2-oxopentanoate + CoA + NAD+ <-> CO2 + Isovaleryl-CoA + NADH in the cytosol. 2-oxoisovalerate dehydrogenase (acylating; 4-methyl-2-oxopentaoate) (EC 1.2.1.25), no gene assigned.
- H2O + L-isoleucine + NAD+ <-> 3-methyl-2-oxopentanoate + H+ + NADH + Ammonium in the cytosol. ile-L[c]:nad[c]+ oxidoreductase(deaminating) (EC 1.4.1.9), no gene assigned.
- 3-methyl-2-oxopentanoate + CoA + NAD+ -> 2-methylbutanoyl-CoA(4-) + CO2 + NADH in the cytosol. 2-oxoisovalerate dehydrogenase (acylating; 3-methyl-2-oxopentanoate) (EC 1.2.1.25), no gene assigned.